Cardiolipin Biosynthesis CL(i-12:0/i-14:0/i-12:0/a-25:0) (SMP0051822, PW052730)

Organism: Homo sapiens
Category: Disease

Description
Cardiolipin (CL) is an important component of the inner mitochondrial membrane where it constitutes about 20% of the total lipid composition. It is essential for the optimal function of numerous enzymes that are involved in mitochondrial energy metabolism. (Wikipedia) Cardiolipin biosynthesis occurs mainly in the mitochondria, but there also exists an alternative synthesis route for CDP-diacylglycerol that takes place in the endoplasmic reticulum. This second route may supplement this pathway. All membrane-localized enzymes are coloured dark green in the image. First, dihydroxyacetone phosphate (or glycerone phosphate) from glycolysis is used by the cytosolic enzyme glycerol-3-phosphate dehydrogenase [NAD(+)] to synthesize sn-glycerol 3-phosphate. Second, the mitochondrial outer membrane enzyme glycerol-3-phosphate acyltransferase esterifies an acyl-group to the sn-1 position of sn-glycerol 3-phosphate to form 1-acyl-sn-glycerol 3-phosphate (lysophosphatidic acid or LPA). Third, the enzyme 1-acyl-sn-glycerol-3-phosphate acyltransferase converts LPA into phosphatidic acid (PA or 1,2-diacyl-sn-glycerol 3-phosphate) by esterifying an acyl-group to the sn-2 position of the glycerol backbone. PA is then transferred to the inner mitochondrial membrane to continue cardiolipin synthesis. Fourth, magnesium-dependent phosphatidate cytidylyltransferase catalyzes the conversion of PA into CDP-diacylglycerol. Fifth, CDP-diacylglycerol--glycerol-3-phosphate 3-phosphatidyltransferase synthesizes phosphatidylglycerophosphate (PGP). Sixth, phosphatidylglycerophosphatase and protein-tyrosine phosphatase dephosphorylates PGP to form phosphatidylglycerol (PG). Last, cardiolipin synthase catalyzes the synthesis of cardiolipin by transferring a phosphatidyl group from a second CDP-diacylglycerol to PG. It requires a divalent metal cation cofactor. Newly synthesized cardiolipins undergo remodeling, a process carried out by the enzyme tafazzin. A mutated tafazzin gene disrupts this post-synthetic remodeling and causes Barth syndrome (BTHS), an X-linked human disease (PMID: 16973164). BTHS patients seem to lack acyl specificity and consequently, many potential cardiolipin species can exist (PMID: 16226238).

Steps
1. NADH + Dihydroxyacetone phosphate + Hydrogen Ion => NAD + Glycerol 3-phosphate; catalysed by Glycerol-3-phosphate dehydrogenase [NAD(+)], cytoplasmic (GPD1)
2. Isododecanoyl-CoA + Glycerol 3-phosphate => Coenzyme A + LPA(i-12:0/0:0); catalysed by Glycerol-3-phosphate acyltransferase 1, mitochondrial (GPAM)
3. LPA(i-12:0/0:0) + Isotetradecanoyl-CoA => Coenzyme A + PA(i-12:0/i-14:0); catalysed by 1-acyl-sn-glycerol-3-phosphate acyltransferase epsilon (AGPAT5)
4. PA(i-12:0/i-14:0) + Cytidine triphosphate => Pyrophosphate + CDP-DG(i-12:0/i-14:0); catalysed by Phosphatidate cytidylyltransferase 2 (CDS2); EC 2.7.7.41
5. Glycerol 3-phosphate + CDP-DG(i-12:0/i-14:0) => Cytidine monophosphate + PGP(i-12:0/i-14:0); catalysed by CDP-diacylglycerol--glycerol-3-phosphate 3-phosphatidyltransferase, mitochondrial (PGS1); EC 2.7.8.5
6. PGP(i-12:0/i-14:0) + Water => PG(i-12:0/i-14:0) + Phosphate; catalysed by Phosphatidylglycerophosphatase and protein-tyrosine phosphatase 1 (PTPMT1)
7. PG(i-12:0/i-14:0) + CDP-DG(i-12:0/a-25:0) => Cytidine monophosphate + CL(i-12:0/i-14:0/i-12:0/a-25:0); catalysed by Cardiolipin synthase (CRLS1)

Linked pathways
Glycolysis via Dihydroxyacetone phosphate

Proteins
Phosphatidate cytidylyltransferase 2 (CDS2, O95674); Cardiolipin synthase (CRLS1, Q9UJA2); CDP-diacylglycerol--glycerol-3-phosphate 3-phosphatidyltransferase, mitochondrial (PGS1, Q32NB8); Glycerol-3-phosphate acyltransferase 1, mitochondrial (GPAM, Q9HCL2); Glycerol-3-phosphate dehydrogenase [NAD(+)], cytoplasmic (GPD1, P21695); Phosphatidylglycerophosphatase and protein-tyrosine phosphatase 1 (PTPMT1, Q8WUK0); 1-acyl-sn-glycerol-3-phosphate acyltransferase epsilon (AGPAT5, Q9NUQ2)

Metabolites
CDP-DG(i-12:0/a-25:0); CDP-DG(i-12:0/i-14:0); CL(i-12:0/i-14:0/i-12:0/a-25:0); Coenzyme A; Cytidine monophosphate; Cytidine triphosphate; Dihydroxyacetone phosphate; Glycerol 3-phosphate; Hydrogen Ion; Isododecanoyl-CoA; Isotetradecanoyl-CoA; LPA(i-12:0/0:0); NAD; NADH; PA(i-12:0/i-14:0); PG(i-12:0/i-14:0); PGP(i-12:0/i-14:0); Phosphate; Pyrophosphate; Water

References
PMID 16678169, PMID 21173190, PMID 22409430, PMID 18238778, PMID 16460752, PMID 24549054, PMID 7772607, PMID 14702039, PMID 17974005